One subsystem of Latilactobacillus_curvatus_ELA204033__testmultiplegenomes.RAST.fbamodel (TheMEMOLab/SalmonMicrobialGenomeAtlas_SMGA), a genome-scale metabolic model of Latilactobacillus curvatus: 16 reactions and 25 genes.
The model file names no subsystems; reactions are grouped by the subsystem or pathway that their identifiers have in BiGG, VMH, KEGG or MetaCyc, so a group may be only a fragment of its pathway.

- NAD + Phosphate + Glyceraldehyde3-phosphate <-> NADH + H+ + 1,3-Bisphospho-D-glycerate in the cytosol_0. D-Glyceraldehyde-3-phosphate:NAD+ oxidoreductase(phosphorylating) (EC 1.2.1.12, 1.2.1.59), encoded by Latilactobacillus_curvatus_ELA204033__testmultiplegenomes.RAST.CDS.676.
- ATP + 3-Phosphoglycerate <-> ADP + 1,3-Bisphospho-D-glycerate in the cytosol_0. ATP:3-phospho-D-glycerate 1-phosphotransferase (EC 2.7.2.3), encoded by Latilactobacillus_curvatus_ELA204033__testmultiplegenomes.RAST.CDS.677.
- NAD + L-Lactate <-> NADH + Pyruvate + H+ in the cytosol_0. (S)-Lactate:NAD+ oxidoreductase (EC 1.1.1.27), encoded by Latilactobacillus_curvatus_ELA204033__testmultiplegenomes.RAST.CDS.1422.
- Pyruvate + TPP + H+ -> CO2 + 2-Hydroxyethyl-ThPP in the cytosol_0. pyruvate thiamin diphosphate acetaldehydetransferase decarboxylating (EC 1.2.4.1, 2.2.1.6, 4.1.1.1), encoded by Latilactobacillus_curvatus_ELA204033__testmultiplegenomes.RAST.CDS.249 or (Latilactobacillus_curvatus_ELA204033__testmultiplegenomes.RAST.CDS.841 and Latilactobacillus_curvatus_ELA204033__testmultiplegenomes.RAST.CDS.840).
- Lipoamide + 2-Hydroxyethyl-ThPP -> TPP + S-Acetyldihydrolipoamide in the cytosol_0. 2-(alpha-Hydroxyethyl)thiamine diphosphate:lipoamide (EC 1.2.4.1), encoded by Latilactobacillus_curvatus_ELA204033__testmultiplegenomes.RAST.CDS.841 and Latilactobacillus_curvatus_ELA204033__testmultiplegenomes.RAST.CDS.840.
- CoA + S-Acetyldihydrolipoamide -> Acetyl-CoA + Dihydrolipoamide in the cytosol_0. acetyl-CoA:enzyme N6-(dihydrolipoyl)lysine S-acetyltransferase (EC 2.3.1.12), encoded by Latilactobacillus_curvatus_ELA204033__testmultiplegenomes.RAST.CDS.842.
- Glyceraldehyde3-phosphate <-> Glycerone-phosphate in the cytosol_0. D glyceraldehyde 3 phosphate aldose ketose isomerase (EC 5.3.1.1), encoded by Latilactobacillus_curvatus_ELA204033__testmultiplegenomes.RAST.CDS.678.
- 2-Phospho-D-glycerate <-> 3-Phosphoglycerate in the cytosol_0. 2-Phospho-D-glycerate 2,3-phosphomutase (EC 5.4.2.1, 5.4.2.11, 5.4.2.12), encoded by Latilactobacillus_curvatus_ELA204033__testmultiplegenomes.RAST.CDS.1806 or Latilactobacillus_curvatus_ELA204033__testmultiplegenomes.RAST.CDS.1132.
- NAD + Ethanol <-> NADH + H+ + Acetaldehyde in the cytosol_0. Ethanol:NAD+ oxidoreductase (EC 1.1.1.1, 1.1.1.71), encoded by Latilactobacillus_curvatus_ELA204033__testmultiplegenomes.RAST.CDS.333 or Latilactobacillus_curvatus_ELA204033__testmultiplegenomes.RAST.CDS.190 or Latilactobacillus_curvatus_ELA204033__testmultiplegenomes.RAST.CDS.456.
- 2-Phospho-D-glycerate <-> H2O + Phosphoenolpyruvate in the cytosol_0. 2 phospho D glycerate hydro lyase phosphoenolpyruvate forming (EC 4.2.1.11), encoded by Latilactobacillus_curvatus_ELA204033__testmultiplegenomes.RAST.CDS.679.
- ADP + Phosphoenolpyruvate + H+ -> ATP + Pyruvate in the cytosol_0. ATP pyruvate 2 O phosphotransferase (EC 2.7.1.40), encoded by Latilactobacillus_curvatus_ELA204033__testmultiplegenomes.RAST.CDS.295.
- H2O + Salicin-6P -> beta-D-Glucose 6-phosphate + Saligenin in the cytosol_0. Salicin 6-phosphate glucohydrolase (EC 3.2.1.86), encoded by Latilactobacillus_curvatus_ELA204033__testmultiplegenomes.RAST.CDS.1772 or Latilactobacillus_curvatus_ELA204033__testmultiplegenomes.RAST.CDS.1686 or Latilactobacillus_curvatus_ELA204033__testmultiplegenomes.RAST.CDS.1688 or Latilactobacillus_curvatus_ELA204033__testmultiplegenomes.RAST.CDS.1236 or Latilactobacillus_curvatus_ELA204033__testmultiplegenomes.RAST.CDS.753 or Latilactobacillus_curvatus_ELA204033__testmultiplegenomes.RAST.CDS.1687 or Latilactobacillus_curvatus_ELA204033__testmultiplegenomes.RAST.CDS.1694 or Latilactobacillus_curvatus_ELA204033__testmultiplegenomes.RAST.CDS.1693.
- beta-D-Glucose 6-phosphate <-> D-fructose-6-phosphate in the cytosol_0. beta-D-Glucose 6-phosphate ketol-isomerase (EC 5.3.1.9), encoded by Latilactobacillus_curvatus_ELA204033__testmultiplegenomes.RAST.CDS.1355.
- H2O + Arbutin-6P -> Quinol + beta-D-Glucose 6-phosphate in the cytosol_0. Arbutin 6-phosphate glucohydrolase (EC 3.2.1.86), encoded by Latilactobacillus_curvatus_ELA204033__testmultiplegenomes.RAST.CDS.1693 or Latilactobacillus_curvatus_ELA204033__testmultiplegenomes.RAST.CDS.1694 or Latilactobacillus_curvatus_ELA204033__testmultiplegenomes.RAST.CDS.1687 or Latilactobacillus_curvatus_ELA204033__testmultiplegenomes.RAST.CDS.753 or Latilactobacillus_curvatus_ELA204033__testmultiplegenomes.RAST.CDS.1236 or Latilactobacillus_curvatus_ELA204033__testmultiplegenomes.RAST.CDS.1688 or Latilactobacillus_curvatus_ELA204033__testmultiplegenomes.RAST.CDS.1772 or Latilactobacillus_curvatus_ELA204033__testmultiplegenomes.RAST.CDS.1686.
- D-Glucose <-> beta-D-Glucose in the cytosol_0. D glucose 1 epimerase (EC 5.1.3.3), encoded by Latilactobacillus_curvatus_ELA204033__testmultiplegenomes.RAST.CDS.1879.
- D-glucose-6-phosphate -> Glucose-1-phosphate in the cytosol_0. alpha-D-Glucose 1-phosphate 1,6-phosphomutase (EC 5.4.2.2, 5.4.2.5), encoded by unknown gene.

Genes: Latilactobacillus_curvatus_ELA204033__testmultiplegenomes.RAST.CDS.841, Latilactobacillus_curvatus_ELA204033__testmultiplegenomes.RAST.CDS.840, Latilactobacillus_curvatus_ELA204033__testmultiplegenomes.RAST.CDS.295, Latilactobacillus_curvatus_ELA204033__testmultiplegenomes.RAST.CDS.676, Latilactobacillus_curvatus_ELA204033__testmultiplegenomes.RAST.CDS.1355, Latilactobacillus_curvatus_ELA204033__testmultiplegenomes.RAST.CDS.1422, Latilactobacillus_curvatus_ELA204033__testmultiplegenomes.RAST.CDS.678, Latilactobacillus_curvatus_ELA204033__testmultiplegenomes.RAST.CDS.842, Latilactobacillus_curvatus_ELA204033__testmultiplegenomes.RAST.CDS.677, Latilactobacillus_curvatus_ELA204033__testmultiplegenomes.RAST.CDS.1806, Latilactobacillus_curvatus_ELA204033__testmultiplegenomes.RAST.CDS.1132, Latilactobacillus_curvatus_ELA204033__testmultiplegenomes.RAST.CDS.333, Latilactobacillus_curvatus_ELA204033__testmultiplegenomes.RAST.CDS.190, Latilactobacillus_curvatus_ELA204033__testmultiplegenomes.RAST.CDS.456, Latilactobacillus_curvatus_ELA204033__testmultiplegenomes.RAST.CDS.249, Latilactobacillus_curvatus_ELA204033__testmultiplegenomes.RAST.CDS.679, Latilactobacillus_curvatus_ELA204033__testmultiplegenomes.RAST.CDS.1772, Latilactobacillus_curvatus_ELA204033__testmultiplegenomes.RAST.CDS.1686, Latilactobacillus_curvatus_ELA204033__testmultiplegenomes.RAST.CDS.1688, Latilactobacillus_curvatus_ELA204033__testmultiplegenomes.RAST.CDS.1236, Latilactobacillus_curvatus_ELA204033__testmultiplegenomes.RAST.CDS.753, Latilactobacillus_curvatus_ELA204033__testmultiplegenomes.RAST.CDS.1687, Latilactobacillus_curvatus_ELA204033__testmultiplegenomes.RAST.CDS.1694, Latilactobacillus_curvatus_ELA204033__testmultiplegenomes.RAST.CDS.1693, Latilactobacillus_curvatus_ELA204033__testmultiplegenomes.RAST.CDS.1879

Subsystem: Glycolysis / Gluconeogenesis